Organism: Saccharomyces cerevisiae S288C
Source: YMDB

## Reactions of these enzymes among the pathway's metabolites
1. PA(10:0/15:1(11Z)) + Hydrogen Ion + Cytidine triphosphate => Pyrophosphate + CDP-DG(10:0/15:1(11Z)); enzyme: Phosphatidate cytidylyltransferase (CDS1), Phosphatidate cytidylyltransferase, mitochondrial (TAM41)
2. CDP-DG(10:0/15:1(11Z)) + Glycerol 3-phosphate => PGP(16:0/16:0) + Hydrogen Ion + Cytidine monophosphate; enzyme: CDP-diacylglycerol--glycerol-3-phosphate 3-phosphatidyltransferase (PGS1)
3. PGP(16:0/16:0) + water => phosphate + PG(16:0/16:0); enzyme: Phosphatidylglycerophosphatase GEP4, mitochondrial (GEP4)
4. PG(16:0/16:0) + CDP-DG(16:1(9Z)/23:1(11Z)) => Cytidine monophosphate + Hydrogen Ion + CL(10:0/15:1(11Z)/16:1(9Z)/23:1(11Z)); enzyme: Cardiolipin synthase (CRD1)
5. CL(10:0/15:1(11Z)/16:1(9Z)/23:1(11Z)) => 1-MLCL(0:0/16:0/16:0/16:0); enzyme: Cld1p (N1P9W4)
6. 2-MLCL(16:0/16:0/16:0/0:0) => CL(10:0/15:1(11Z)/16:1(9Z)/23:1(11Z)); enzyme: Taz1p (N1NWI7)

## Proteins
Probable 1-acyl-sn-glycerol-3-phosphate acyltransferase (SLC1, YDL052C, P33333); Glycerol-3-phosphate O-acyltransferase 1 (GPT1, YBL011W, P32784); Glycerol-3-phosphate O-acyltransferase 2 (GPT2, YKR067W, P36148); Lysophospholipid acyltransferase (ALE1, YOR175C, Q08548); CDP-diacylglycerol--glycerol-3-phosphate 3-phosphatidyltransferase (PGS1, YCL004W, P25578); Phosphatidate cytidylyltransferase (CDS1, YBR029C, P38221); Cardiolipin synthase (CRD1, YDL142C, Q07560); Lipase 5 (TGL5, YOR081C, Q12043); Lipase 4 (TGL4, YKR089C, P36165); Phosphatidylglycerophosphatase GEP4, mitochondrial (GEP4, YHR100C, P38812); Taz1p (N1NWI7); Cld1p (N1P9W4); Mitochondrial distribution and morphology protein 35 (MDM35, YKL053C-A, O60200); Mitochondrial distribution and morphology protein 10 (MDM10, YAL010C, P18409); Maintenance of mitochondrial morphology protein 1 (MMM1, YLL006W, P41800); Mitochondrial distribution and morphology protein 34 (MDM34, YGL219C, P53083); Phosphatidate cytidylyltransferase, mitochondrial (TAM41, YGR046W, P53230); Protein UPS1, mitochondrial (UPS1, YLR193C, Q05776); Lysophosphatidic acid:oleoyl-CoA acyltransferase 1 (LOA1, YPR139C, Q06508); Mitochondrial distribution and morphology protein 12 (MDM12, YOL009C, Q92328)

## Metabolites
Coenzyme A; Glycerol 3-phosphate; Pyrophosphate; LPA(16:0/0:0); Cytidine triphosphate; Palmityl-CoA; Dihydroxyacetone phosphate; Cytidine monophosphate; NADPH; NADP; hexadec-2-enoyl-CoA; palmitoyl-CoA; hydron; water; phosphate; PA(16:0/16:1(9Z)); CL(10:0/15:1(11Z)/16:1(9Z)/23:1(11Z)); 1-MLCL(0:0/16:0/16:0/16:0); 2-MLCL(16:0/16:0/16:0/0:0); CDP-DG(10:0/15:1(11Z)); CDP-DG(16:1(9Z)/23:1(11Z)); PA(10:0/15:1(11Z)); PGP(16:0/16:0); PG(16:0/16:0); Glycerone phosphate

Pathway: Cardiolipin Biosynthesis CL(10:0/15:1(11Z)/16:1(9Z)/23:1(11Z)) (PW004951)